Lactococcus lactis subsp. lactis Il1403 (jmcamza/biotech-strains-gems): Carbohydrates and related molecules
Organism: Lactococcus lactis
11 reactions and 8 genes.
The model file names no subsystems; reactions are grouped by the subsystem or pathway that their identifiers have in BiGG, VMH, KEGG or MetaCyc, so a group may be only a fragment of its pathway.

1. Arabinose reductase (ARABRr), EC 1.1.1.2, 1.1.1.21
   L-Arabinose + H+ + NADPH <-> NADP+ + L Arabinitol  (cytosol)
   Genes: NP_266489.1

2. Beta glucosidase  cellobiose (BG_CELLB), EC 3.2.1.21, 3.2.1.74
   H2O + Cellobiose -> 2 D-Glucose  (extracellular space)
   Genes: NP_267827.1

3. Beta glucosidase  methyl alpha D glucoside (BG_MADG), EC 3.2.1.21
   H2O + Alpha Methyl D glucoside -> D-Glucose + Methanol  (extracellular space)
   Genes: NP_267827.1

4. Beta glucosidase (BG_MBDG), EC 3.2.1.21
   H2O + Beta Methylglucoside -> D-Glucose + Methanol  (extracellular space)
   Genes: NP_267827.1

5. Glyoxalate carboligase (GLXCBL), EC 4.1.1.47
   2 Glyoxylate + H+ -> CO2 + 2 Hydroxy 3 oxopropanoate  (cytosol)
   Genes: NP_268201.1

6. 2 hydroxy 3 oxopropionate reductase  NAD (HOXPRx), EC 1.1.1, 1.1.1.60
   (R)-Glycerate + NAD+ <-> H+ + NADH + 2 Hydroxy 3 oxopropanoate  (cytosol)
   Genes: NP_268372.1

7. Gluconokinase (GNKr), EC 2.7.1.12
   ATP + D Gluconate -> 6-Phospho-D-gluconate + ADP + H+  (cytosol)
   Genes: NP_268341.1

8. Methyl cis aconitase (MCA)
   2-Methylcitrate <-> Methylisocitrate  (cytosol)

9. Maltodextrin glucosidase  dextrin (MLTG6)
   2 H2O + Dextrin -> 2 D-Glucose  (cytosol)
   Genes: NP_267837.1

10. B phosphoglucomutase (PGMT_B), EC 5.4.2.6
   Beta D glucose 6 phosphate <-> Beta D Glucose 1 phosphate  (cytosol)
   Genes: NP_266585.1

11. Salicin 6 phosphate glucohydrolase (S6PG), EC 3.2.1.86
   H2O + Salicin 6-phosphate -> D-Glucose 6-phosphate + 2 Hydroxymethyl phenol  (cytosol)
   Genes: NP_266331.1